output (mishakula-group/BioEMMA_article): UTP and CTP dephosphorylation I
Organism: an organism or community that the file does not name
32 reactions and 20 genes.

reaction | equation | compartment | EC | gene rule | PMID
rxn00062_c0: ATP phosphohydrolase (protein-secreting) | H2O + ATP → Phosphate + H+ + ADP | cytosol | 7.6.2.2 | BJKHBEAE_02041 or BJKHBEAE_00548 or BJKHBEAE_01285 or BJKHBEAE_01399 or BJKHBEAE_01718 or BJKHBEAE_02882 or BJKHBEAE_03914 or BJKHBEAE_03972 or BJKHBEAE_04343 | -
rxn00120_c0: UTP phosphohydrolase | H2O + UTP → Phosphate + H+ + UDP | cytosol | 3.6.1.15 | - | -
rxn00132_c0: Adenosine 5'-monophosphate phosphohydrolase | H2O + AMP → Phosphate + Adenosine | cytosol | 3.1.3.5 | BJKHBEAE_00796 or BJKHBEAE_02280 or BJKHBEAE_02450 or BJKHBEAE_02545 or BJKHBEAE_02708 or BJKHBEAE_03746 | -
rxn00241_c0: GTP phosphohydrolase (vesicle-releasing) | H2O + GTP → Phosphate + H+ + GDP | cytosol | 3.6.1.15 | - | -
rxn00363_c0: Cytidine-5'-monophosphate phosphohydrolase | H2O + CMP → Phosphate + Cytidine | cytosol | 3.1.3.5 | BJKHBEAE_00796 or BJKHBEAE_02280 or BJKHBEAE_02450 or BJKHBEAE_02545 or BJKHBEAE_02708 or BJKHBEAE_03746 | -
rxn00410_c0: UTP:ammonia ligase(ADP-forming) | NH3 + ATP + UTP → Phosphate + 2 H+ + ADP + CTP | cytosol | 6.3.4.2 | BJKHBEAE_00832 | -
rxn00408_c0: CTP phosphohydrolase | H2O + CTP → Phosphate + H+ + CDP | cytosol | 3.6.1.15 | - | -
rxn00412_c0: UTP:L-glutamine amido-ligase (ADP-forming) | H2O + ATP + L-Glutamine + UTP → Phosphate + 2 H+ + ADP + L-Glutamate + CTP | cytosol | 6.3.4.2 | BJKHBEAE_00832 | -
rxn00436_c0: Thiamin diphosphate phosphohydrolase | H2O + TPP → Phosphate + 2 H+ + Thiamine phosphate | cytosol | 3.6.1.15 | - | -
rxn00513_c0: ITP phosphohydrolase | H2O + ITP → Phosphate + H+ + IDP | cytosol | 3.6.1.15 | - | -
rxn00708_c0: Uridine 5'-monophosphate phosphohydrolase | H2O + UMP → Phosphate + Uridine | cytosol | 3.1.3.5 | BJKHBEAE_00796 or BJKHBEAE_02280 or BJKHBEAE_02450 or BJKHBEAE_02545 or BJKHBEAE_02708 or BJKHBEAE_03746 | -
rxn00831_c0: Inosine 5'-monophosphate phosphohydrolase | H2O + IMP → Phosphate + Inosine | cytosol | 3.1.3.5 | BJKHBEAE_00796 or BJKHBEAE_02280 or BJKHBEAE_02450 or BJKHBEAE_02545 or BJKHBEAE_02708 or BJKHBEAE_03746 | -
rxn00913_c0: Guanosine 5'-monophosphate phosphohydrolase | H2O + GMP → Phosphate + Guanosine | cytosol | 3.1.3.5 | BJKHBEAE_00796 or BJKHBEAE_02280 or BJKHBEAE_02450 or BJKHBEAE_02545 or BJKHBEAE_02708 or BJKHBEAE_03746 | -
rxn01145_c0: Thymidylate 5'-phosphohydrolase | H2O + dTMP → Phosphate + Thymidine | cytosol | 3.1.3.5 | BJKHBEAE_00796 or BJKHBEAE_02280 or BJKHBEAE_02450 or BJKHBEAE_02545 or BJKHBEAE_02708 or BJKHBEAE_03746 | -
rxn01445_c0: 2'-Deoxyguanosine 5'-monophosphate phosphohydrolase | H2O + dGMP → Phosphate + Deoxyguanosine | cytosol | 3.1.3.5 | BJKHBEAE_00796 or BJKHBEAE_02280 or BJKHBEAE_02450 or BJKHBEAE_02545 or BJKHBEAE_02708 or BJKHBEAE_03746 | -
rxn01507_c0: 2'-Deoxyadenosine 5'-monophosphate phosphohydrolase | H2O + dAMP → Phosphate + Deoxyadenosine | cytosol | 3.1.3.5 | BJKHBEAE_00796 or BJKHBEAE_02280 or BJKHBEAE_02450 or BJKHBEAE_02545 or BJKHBEAE_02708 or BJKHBEAE_03746 | -
rxn01521_c0: 2'-Deoxyuridine 5'-monophosphate phosphohydrolase | H2O + dUMP → Phosphate + Deoxyuridine | cytosol | 3.1.3.5 | BJKHBEAE_00796 or BJKHBEAE_02280 or BJKHBEAE_02450 or BJKHBEAE_02545 or BJKHBEAE_02708 or BJKHBEAE_03746 | -
rxn01666_c0: NTP phosphohydrolase | H2O + NTP → Phosphate + H+ + NDP | cytosol | 3.6.1.15 | - | -
rxn01670_c0: Nicotinamide ribonucleotide phosphohydrolase | H2O + Nicotinamide ribonucleotide → Phosphate + N-Ribosylnicotinamide | cytosol | 3.1.3.5 | BJKHBEAE_00796 or BJKHBEAE_02280 or BJKHBEAE_02450 or BJKHBEAE_02545 or BJKHBEAE_02708 or BJKHBEAE_03746 | -
rxn01677_c0: dUTP nucleotidohydrolase | H2O + dUTP → Phosphate + H+ + dUDP | cytosol | 3.6.1.15 | - | -
rxn01961_c0: Xanthosine 5'-phosphate phosphohydrolase | H2O + XMP → Phosphate + Xanthosine | cytosol | 3.1.3.5 | BJKHBEAE_00796 or BJKHBEAE_02280 or BJKHBEAE_02450 or BJKHBEAE_02545 or BJKHBEAE_02708 or BJKHBEAE_03746 | -
rxn02400_c0: Nicotinate D-ribonucleotide phosphohydrolase | H2O + Nicotinate ribonucleotide → Phosphate + Nicotinate D-ribonucleoside | cytosol | 3.1.3.5 | BJKHBEAE_00796 or BJKHBEAE_02280 or BJKHBEAE_02450 or BJKHBEAE_02545 or BJKHBEAE_02708 or BJKHBEAE_03746 | -
rxn05050_c0: 5'-ribonucleotide phosphohydrolase | H2O + 5'-Ribonucleotide → Phosphate + H+ + Ribonucleoside | cytosol | 3.1.3.5 | BJKHBEAE_00796 or BJKHBEAE_02280 or BJKHBEAE_02450 or BJKHBEAE_02545 or BJKHBEAE_02708 or BJKHBEAE_03746 | -
rxn09010_c0: 5'-nucleotidase (dIMP) | H2O + dIMP → Phosphate + Deoxyinosine | cytosol | 3.1.3.5 | BJKHBEAE_00796 or BJKHBEAE_02280 or BJKHBEAE_02450 or BJKHBEAE_02545 or BJKHBEAE_02708 or BJKHBEAE_03746 | -
rxn09011_c0: nucleoside-triphosphatase (dITP) | H2O + dITP → Phosphate + H+ + dIDP | cytosol | 3.6.1.15 | - | -
rxn09012_c0: nucleoside-triphosphatase (XTP) | H2O + XTP → Phosphate + H+ + XDP | cytosol | 3.6.1.15 | - | -
rxn09516_c0: nucleoside triphosphate phosphohydrolase | H2O + dGTP → Phosphate + H+ + dGDP | cytosol | 3.6.1.15 | - | -
rxn10583_c0: nucleoside triphosphate phosphohydrolase | H2O + dATP → Phosphate + H+ + dADP | cytosol | 3.6.1.15 | - | -
rxn10584_c0: nucleoside triphosphate phosphohydrolase | H2O + dCTP → Phosphate + H+ + dCDP | cytosol | 3.6.1.15 | - | -
rxn01221_c0: dCDP nucleotidohydrolase | H2O + dCDP → Phosphate + 2 H+ + dCMP | cytosol | 3.6.1.9, 3.6.1.12, 3.6.1.65 | BJKHBEAE_00229 or BJKHBEAE_00833 or BJKHBEAE_01055 or BJKHBEAE_03453 | -
rxn01218_c0: 2'-Deoxycytidine 5'-monophosphate phosphohydrolase | H2O + dCMP → Phosphate + Deoxycytidine | cytosol | 3.1.3.5 | BJKHBEAE_00796 or BJKHBEAE_02280 or BJKHBEAE_02450 or BJKHBEAE_02545 or BJKHBEAE_02708 or BJKHBEAE_03746 | -
rxn38189_c0: NUCLEOSIDE-TRIPHOSPHATASE-RXN | H2O + TTP → Phosphate + H+ + dTDP | cytosol | 3.6.1.15 | - | -

Genes: BJKHBEAE_02041, BJKHBEAE_00548, BJKHBEAE_01285, BJKHBEAE_01399, BJKHBEAE_01718, BJKHBEAE_02882, BJKHBEAE_03914, BJKHBEAE_03972, BJKHBEAE_04343, BJKHBEAE_00796, BJKHBEAE_02280, BJKHBEAE_02450, BJKHBEAE_02545, BJKHBEAE_02708, BJKHBEAE_03746, BJKHBEAE_00832, BJKHBEAE_00229, BJKHBEAE_00833, BJKHBEAE_01055, BJKHBEAE_03453